Lactobacillus paracasei strain TK1501 (Tjmoutinho/Lactobacillus): Atrazine degradation
Organism: Lacticaseibacillus paracasei
4 reactions and 2 genes.
The model file names no subsystems; reactions are grouped by the subsystem or pathway that their identifiers have in BiGG, VMH, KEGG or MetaCyc, so a group may be only a fragment of its pathway.

reaction | equation | compartment | EC | gene rule | PMID
rxn04779_c: rxn04779 | H2O + H+ + Cyromazine <-> NH3 + N-Cyclopropylammeline | cytosol | 3.5.4.- | 1597_._127_._peg_._1494 | -
rxn04780_c: rxn04780 | H2O + H+ + N-Cyclopropylammeline <-> NH3 + N-Cyclopropylammelide | cytosol | 3.5.4.- | 1597_._127_._peg_._1494 | -
rxn04781_c: rxn04781 | H2O + H+ + N-Cyclopropylammelide <-> Cyanuric acid + Cyclopropylamine | cytosol | 3.5.4.- | 1597_._127_._peg_._1494 | -
rxn03849_c: biuret amidohydrolase | H2O + Biuret <-> NH3 + Allophanate | cytosol | 3.5.1.84 | 1597_._127_._peg_._1307 | -